One subsystem of Model Exported from COBRA Toolbox (SBRCNottingham/CnecatorGSM), a genome-scale metabolic model of Cupriavidus necator H16: 27 reactions and 25 genes.
The model file names no subsystems; reactions are grouped by the subsystem or pathway that their identifiers have in BiGG, VMH, KEGG or MetaCyc, so a group may be only a fragment of its pathway.

- S-adenosyl-L-methionine + 3-(all-trans-octaprenyl)benzene-1,2-diol → 2-methoxy-6-(all-trans-octaprenyl)phenol + H+ + S-adenosyl-L-homocysteine in the cytosol. 2-OCTAPRENYL-6-OHPHENOL-METHY-RXN, encoded by ubiG [H16_A0787].
- H2O + NAD+ ⇌ AMP + β-nicotinamide D-ribonucleotide + 2 H+ in the cytosol. NADPYROPHOSPHAT-RXN (EC 3.6.1.22), encoded by h16_A2761 [H16_A2761].
- D-erythrose 4-phosphate + H2O + NAD+ ⇌ NADH + 4-phospho-D-erythronate + 2 H+ in the cytosol. ERYTH4PDEHYDROG-RXN (EC 1.2.1.72), no gene assigned.
- 4-phospho-D-erythronate + NAD+ ⇌ NADH + (3R)-3-hydroxy-2-oxo-4 phosphooxybutanoate + H+ in the cytosol. ERYTHRON4PDEHYDROG-RXN (EC 1.1.1.290), no gene assigned.
- (3R)-3-hydroxy-2-oxo-4 phosphooxybutanoate + L-glutamate ⇌ 4-phosphooxy-L-threonine + 2-oxoglutarate in the cytosol. PSERTRANSAMPYR-RXN (EC 2.6.1.52), encoded by serC [H16_A0791].
- 3 H2O + GTP ⇌ diphosphate + formate + 2,5-diamino-6-(5-phospho-D-ribosylamino)pyrimidin-4(3H)-one + 2 H+ in the cytosol. GTP-CYCLOHYDRO-II-RXN (EC 3.5.4.25), encoded by h16_B0632 [H16_B0632] or h16_A2731 [H16_A2731] or ribA [H16_B1576] or ribBA [H16_A2854].
- H2O + 2,5-diamino-6-(5-phospho-D-ribosylamino)pyrimidin-4(3H)-one + H+ ⇌ ammonium + 5-amino-6-(5-phospho-D-ribosylamino)uracil in the cytosol. RIBOFLAVINSYNDEAM-RXN (EC 3.5.4.26), no gene assigned.
- H+ + NADPH + 5-amino-6-(5-phospho-D-ribosylamino)uracil → 5-amino-6-(5-phospho-D-ribitylamino)uracil + NADP+ in the cytosol. RIBOFLAVINSYNREDUC-RXN (EC 1.1.1.193), encoded by ribD [H16_A2848].
- pyridoxine + ATP ⇌ ADP + pyridoxine 5'-phosphate + H+ in the cytosol. PNKIN-RXN (EC 2.7.1.35), no gene assigned.
- 4-amino-4-deoxychorismate ⇌ H+ + pyruvate + 4-aminobenzoate in the cytosol. ADCLY-RXN, encoded by h16_A3087 [H16_A3087].
- ATP + 6-(hydroxymethyl)-7,8-dihydropterin ⇌ AMP + (7,8-dihydropterin-6-yl)methyl diphosphate + H+ in the cytosol. H2PTERIDINEPYROPHOSPHOKIN-RXN (EC 2.7.6.3), encoded by folK [H16_A3082].
- (7,8-dihydropterin-6-yl)methyl diphosphate + 4-aminobenzoate ⇌ diphosphate + 7,8-dihydropteroate in the cytosol. H2PTEROATESYNTH-RXN (EC 2.5.1.15), encoded by folP [H16_A2446].
- ATP + L-glutamate + 7,8-dihydropteroate → phosphate + ADP + 7,8-dihydrofolate monoglutamate + H+ in the cytosol. DIHYDROFOLATESYNTH-RXN (EC 6.3.2.12), no gene assigned.
- 3-octaprenyl-4-hydroxybenzoate + H+ → 2-octaprenylphenol + CO2 in the cytosol. 3-OCTAPRENYL-4-OHBENZOATE-DECARBOX-RXN (EC 4.1.1.98), encoded by ubiD [H16_A2859].
- L-aspartate + H+ ⇌ β-alanine + CO2 in the cytosol. ASPDECARBOX-RXN (EC 4.1.1.11), encoded by panD [H16_A3129].
- quinolinate + 2 H+ + 5-phospho-α-D-ribose 1-diphosphate → diphosphate + β-nicotinate D-ribonucleotide + CO2 in the cytosol. QUINOPRIBOTRANS-RXN (EC 2.4.2.19), encoded by h16_B0560 [H16_B0560] or nadC [H16_A3037].
- chorismate ⇌ 4-hydroxybenzoate + pyruvate in the cytosol. CHORPYRLY-RXN (EC 4.1.3.40), encoded by h16_A3165 [H16_A3165].
- 4-hydroxybenzoate + all-trans-octaprenyl diphosphate → 3-octaprenyl-4-hydroxybenzoate + diphosphate in the cytosol. 4OHBENZOATE-OCTAPRENYLTRANSFER-RXN (EC 2.5.1.39), encoded by h16_A3107 [H16_A3107].
- chorismate + L-glutamine ⇌ L-glutamate + 4-amino-4-deoxychorismate in the cytosol. PABASYN-RXN (EC 2.6.1.85), encoded by h16_A3087 [H16_A3087] or h16_A1627 [H16_A1627].
- ATP + thiamine phosphate ⇌ ADP + thiamine diphosphate in the cytosol. THI-P-KIN-RXN (EC 2.7.4.16), encoded by thiL [H16_A3154].
- preuroporphyrinogen ⇌ uroporphyrinogen-III + H2O in the cytosol. UROGENIIISYN-RXN (EC 4.2.1.75), encoded by hemXD [H16_A2919].
- 7,8-dihydroneopterin 3'-phosphate + H2O ⇌ phosphate + 7,8-dihydroneopterin in the cytosol. DIHYDRONEOPTERIN-MONO-P-DEPHOS-RXN, no gene assigned.
- 7,8-dihydroneopterin ⇌ glycolaldehyde + 6-(hydroxymethyl)-7,8-dihydropterin in the cytosol. H2NEOPTERINALDOL-RXN (EC 4.1.2.25), encoded by folB [H16_A0259].
- ATP + H2O + nicotinate + 5-phospho-α-D-ribose 1-diphosphate → phosphate + diphosphate + ADP + β-nicotinate D-ribonucleotide in the cytosol. NICOTINATEPRIBOSYLTRANS-RXN (EC 6.3.4.21), encoded by pncB [H16_A2589].
- 2-iminosuccinate + glycerone phosphate ⇌ phosphate + 2 H2O + quinolinate in the cytosol. QUINOLINATE-SYNTHA-RXN (EC 2.5.1.72), encoded by nadA [H16_A3038].
- 5 isopentenyl diphosphate + (2E,6E)-farnesyl diphosphate ⇌ 5 diphosphate + all-trans-octaprenyl diphosphate in the cytosol. RXN-8992, encoded by grcC [H16_A3253].
- S-adenosyl-L-methionine + 2-methoxy-6-all trans-octaprenyl-1,4-benzoquinol → 6-methoxy-3-methyl-2-all-trans-octaprenyl-1,4-benzoquinol + H+ + S-adenosyl-L-homocysteine in the cytosol. 2-OCTAPRENYL-METHOXY-BENZOQ-METH-RXN, encoded by ubiE1 [H16_A0445].

Genes: ubiG, h16_A2761, h16_B0632, h16_A2731, ribA, ribBA, h16_A3087, h16_A1627, folK, ubiD, ribD, h16_A3165, serC, pncB, folB, thiL, folP, h16_B0560, nadC, hemXD, nadA, grcC, panD, ubiE1, h16_A3107

Subsystem: Cofactor and Prosthetic Group Biosynthesis